Vitamin B12 metabolism in Bifidobacterium longum subsp longum 1 6B
Subsystem of AGORA2 Bifidobacterium longum subsp longum 1 6B, a genome-scale metabolic model of Bifidobacterium longum subsp longum 1 6B, version 2.01. It holds 16 reactions and 1 gene.

1. Cobinamide adenyltransferase (CBIAT), EC 2.5.1.17
   ATP + Cobinamide + H+ <=> Adenosyl cobinamide + triphosphate(5-)  (cytosol)

2. Adenosyl cobinamide kinase (ADOCBIK), EC 2.7.1.156
   Adenosyl cobinamide + ATP => Adenosyl cobinamide phosphate + ADP + H+  (cytosol)
   Genes: HMPREF1313_RS05870

3. Adenosyl cobinamide phosphate guanyltransferase (ACBIPGT), EC 2.7.1.156
   Adenosyl cobinamide phosphate + GTP + H+ => Adenosine-GDP-cobinamide + Diphosphate  (cytosol)

4. Adenosylcobalamin 5-phosphate synthase (ADOCBLS), EC 3.1.3.73
   Adenosine-GDP-cobinamide + N1-(alpha-D-ribosyl)-5,6-dimethylbenzimidazole => Adenosylcobalamin + GMP + H+  (cytosol)

5. cob(I)alamin adenosyltransferase (CBLAT), EC 2.5.1.17
   ATP + Cob(I)alamin + H+ <=> Adenosylcobalamin + triphosphate(5-)  (cytosol)

6. Adenosyl cobinamide kinase (GTP) (ADOCBIK2), EC 2.7.1.156
   Adenosyl cobinamide + GTP => Adenosyl cobinamide phosphate + GDP + H+  (cytosol)
   Genes: HMPREF1313_RS05870

7. precorrin-4 C11-methyltransferase (CPC4MT), EC 2.1.1.133
   S-Adenosyl-L-methionine + cobalt-precorrin 4 => S-Adenosyl-L-homocysteine + cobalt-precorrin 5 + H+  (cytosol)

8. precorrin-5 C1-methyltransferase (CPC5MT), EC 2.1.1.-
   S-Adenosyl-L-methionine + cobalt-precorrin 5 + H2O => Acetaldehyde + S-Adenosyl-L-homocysteine + cobalt-precorrin 6 + H+  (cytosol)

9. Oxygen Independent coproporphyrinogen-III oxidase (CPPPGO2), EC 1.3.99.22
   2 S-Adenosyl-L-methionine + Coproporphyrinogen III => 2 CO2 + 2 5-Deoxyadenosine + 2 L-methionine + Protoporphyrinogen IX  (cytosol)

10. protoporphyrinogen oxidase (anaerobic) (PPPGO3), EC 1.3.3.4
   3 Fumarate + Protoporphyrinogen IX => Protoporphyrin + 3 Succinate  (cytosol)

11. cob(II)yrinic acid a,c-diamide reductase (CYRDAR), EC 1.16.8.1
   2 Cob(II)yrinate a,c diamide + NADH => 2 Cob(I)yrinate a,c diamide + H+ + NAD+  (cytosol)

12. L threonine kinase (LTHRK), EC 2.7.1.177
   ATP + L-threonine => ADP + H+ + L-Threonine O-3-phosphate  (cytosol)

13. alpha-ribazole 5-phosphate phosphatase (RZ5PP), EC 3.1.3.-
   N1-(5-Phospho-alpha-D-ribosyl)-5,6-dimethylbenzimidazole + H2O => phosphate + N1-(alpha-D-ribosyl)-5,6-dimethylbenzimidazole  (cytosol)

14. uroporphyrinogen methyltransferase (UPP3MT), EC 2.1.1.107
   2 S-Adenosyl-L-methionine + Uroporphyrinogen III => 2 S-Adenosyl-L-homocysteine + dihydrosirohydrochlorin + H+  (cytosol)

15. sirohydrochlorin dehydrogenase (NAD) (SHCHD2), EC 1.3.1.76, 2.1.1.107
   dihydrosirohydrochlorin + NAD+ => H+ + NADH + sirohydrochlorin  (cytosol)

16. sirohydrochlorin ferrochelatase (SHCHF), EC 2.1.1.107, 1.3.1.76, 4.99.1.4
   Fe2+ + sirohydrochlorin => 3 H+ + Siroheme  (cytosol)